A KEGG organism pathway
Organism: Enterobacter ludwigii EN-119 (Prokaryotes > Bacteria > Enterobacteria > Enterobacter)
Derived from the reference map by orthology, which does not show that the pathway is active here.

## Reactions
L-Tyrosine => L-Tyrosyl-tRNA(Tyr). ATP + L-Tyrosine + tRNA(Tyr) <=> AMP + Diphosphate + L-Tyrosyl-tRNA(Tyr) (R02918, EC 6.1.1.1). Catalysed by tyrosyl-tRNA synthetase: BH714_05915.
L-Alanine => L-Alanyl-tRNA. ATP + L-Alanine + tRNA(Ala) <=> AMP + Diphosphate + L-Alanyl-tRNA (R03038, EC 6.1.1.7). Catalysed by alanyl-tRNA synthetase: BH714_22195.
L-Arginine => L-Arginyl-tRNA(Arg). ATP + L-Arginine + tRNA(Arg) <=> AMP + Diphosphate + L-Arginyl-tRNA(Arg) (R03646, EC 6.1.1.19). Catalysed by arginyl-tRNA synthetase: BH714_09745.
L-Asparagine => L-Asparaginyl-tRNA(Asn). ATP + L-Asparagine + tRNA(Asn) <=> AMP + Diphosphate + L-Asparaginyl-tRNA(Asn) (R03648, EC 6.1.1.22). Catalysed by asparaginyl-tRNA synthetase: BH714_03660.
L-Cysteine => L-Cysteinyl-tRNA(Cys). ATP + L-Cysteine + tRNA(Cys) <=> AMP + Diphosphate + L-Cysteinyl-tRNA(Cys) (R03650, EC 6.1.1.16). Catalysed by cysteinyl-tRNA synthetase: BH714_01225.
L-Glutamine => Glutaminyl-tRNA. ATP + L-Glutamine + tRNA(Gln) <=> AMP + Diphosphate + Glutaminyl-tRNA (R03652, EC 6.1.1.18). Catalysed by glutaminyl-tRNA synthetase: BH714_02345.
Glycine => Glycyl-tRNA(Gly). ATP + Glycine + tRNA(Gly) <=> AMP + Diphosphate + Glycyl-tRNA(Gly) (R03654, EC 6.1.1.14). Catalysed by glycyl-tRNA synthetase alpha chain: BH714_16035; glycyl-tRNA synthetase beta chain: BH714_16040.
L-Histidine => L-Histidyl-tRNA(His). ATP + L-Histidine + tRNA(His) <=> AMP + Diphosphate + L-Histidyl-tRNA(His) (R03655, EC 6.1.1.21). Catalysed by histidyl-tRNA synthetase: BH714_12875.
L-Isoleucine => L-Isoleucyl-tRNA(Ile). ATP + L-Isoleucine + tRNA(Ile) <=> AMP + Diphosphate + L-Isoleucyl-tRNA(Ile) (R03656, EC 6.1.1.5). Catalysed by isoleucyl-tRNA synthetase: BH714_18085.
L-Leucine => L-Leucyl-tRNA. ATP + L-Leucine + tRNA(Leu) <=> AMP + Diphosphate + L-Leucyl-tRNA (R03657, EC 6.1.1.4). Catalysed by leucyl-tRNA synthetase: BH714_02215.
L-Lysine => L-Lysyl-tRNA. ATP + L-Lysine + tRNA(Lys) <=> AMP + Diphosphate + L-Lysyl-tRNA (R03658, EC 6.1.1.6). Catalysed by lysyl-tRNA synthetase, class II: BH714_21325.
L-Methionine => L-Methionyl-tRNA. ATP + L-Methionine + tRNA(Met) <=> AMP + Diphosphate + L-Methionyl-tRNA (R03659, EC 6.1.1.10). Catalysed by methionyl-tRNA synthetase: metG (BH714_11235).
L-Phenylalanine => L-Phenylalanyl-tRNA(Phe). ATP + L-Phenylalanine + tRNA(Phe) <=> AMP + Diphosphate + L-Phenylalanyl-tRNA(Phe) (R03660, EC 6.1.1.20). Catalysed by phenylalanyl-tRNA synthetase alpha chain: BH714_05400; phenylalanyl-tRNA synthetase beta chain: BH714_05405.
L-Proline => L-Prolyl-tRNA(Pro). ATP + L-Proline + tRNA(Pro) <=> AMP + Diphosphate + L-Prolyl-tRNA(Pro) (R03661, EC 6.1.1.15). Catalysed by prolyl-tRNA synthetase: BH714_18850.
L-Serine => L-Seryl-tRNA(Ser). ATP + L-Serine + tRNA(Ser) <=> AMP + Diphosphate + L-Seryl-tRNA(Ser) (R03662, EC 6.1.1.11). Catalysed by seryl-tRNA synthetase: BH714_03495.
L-Threonine => L-Threonyl-tRNA(Thr). ATP + L-Threonine + tRNA(Thr) <=> AMP + Diphosphate + L-Threonyl-tRNA(Thr) (R03663, EC 6.1.1.3). Catalysed by threonyl-tRNA synthetase: BH714_05380.
L-Tryptophan => L-Tryptophanyl-tRNA(Trp). ATP + L-Tryptophan + tRNA(Trp) <=> AMP + Diphosphate + L-Tryptophanyl-tRNA(Trp) (R03664, EC 6.1.1.2). Catalysed by tryptophanyl-tRNA synthetase: BH714_13660, BH714_17435.
L-Valine => L-Valyl-tRNA(Val). ATP + L-Valine + tRNA(Val) <=> AMP + Diphosphate + L-Valyl-tRNA(Val) (R03665, EC 6.1.1.9). Catalysed by valyl-tRNA synthetase: BH714_19715.
L-Aspartate => L-Aspartyl-tRNA(Asp). tRNA(Asp) + L-Aspartate + ATP <=> L-Aspartyl-tRNA(Asp) + Diphosphate + AMP (R05577, EC 6.1.1.12). Catalysed by aspartyl-tRNA synthetase: BH714_09705.
L-Glutamate => L-Glutamyl-tRNA(Glu). tRNA(Glu) + L-Glutamate + ATP <=> L-Glutamyl-tRNA(Glu) + Diphosphate + AMP (R05578, EC 6.1.1.17). Catalysed by glutamyl-tRNA synthetase: BH714_12325.
L-Serine => L-Seryl-tRNA(Sec). ATP + L-Serine + tRNA(Sec) <=> AMP + Diphosphate + L-Seryl-tRNA(Sec) (R08218, EC 6.1.1.11). Catalysed by seryl-tRNA synthetase: BH714_03495.
L-Seryl-tRNA(Sec) => L-Selenocysteinyl-tRNA(Sec). L-Seryl-tRNA(Sec) + Selenophosphoric acid <=> L-Selenocysteinyl-tRNA(Sec) + Orthophosphate (R08219, EC 2.9.1.1). Catalysed by L-seryl-tRNA(Ser) seleniumtransferase: BH714_15880, BH714_16900.

## Other genes on the map
BH714_00015: tRNA-Ala [K14218]
BH714_12305: tRNA-Ala [K14218]
BH714_12310: tRNA-Ala [K14218]
BH714_14470: tRNA-Ala [K14218]
BH714_18895: tRNA-Ala [K14218]
BH714_22920: tRNA-Ala [K14218]
BH714_23340: tRNA-Ala [K14218]
BH714_01300: tRNA-Arg [K14219]
BH714_12130: tRNA-Arg [K14219]
BH714_22210: tRNA-Arg [K14219]
BH714_22215: tRNA-Arg [K14219]
BH714_22220: tRNA-Arg [K14219]
BH714_22225: tRNA-Arg [K14219]
BH714_23085: tRNA-Arg [K14219]
BH714_10675: tRNA-Asn [K14220]
BH714_10700: tRNA-Asn [K14220]
BH714_10725: tRNA-Asn [K14220]
BH714_10735: tRNA-Asn [K14220]
BH714_00030: tRNA-Asp [K14221]
BH714_00085: tRNA-Asp [K14221]
BH714_22935: tRNA-Asp [K14221]
BH714_10035: tRNA-Cys [K14222]
BH714_02280: tRNA-Gln [K14223]
BH714_02285: tRNA-Gln [K14223]
BH714_02295: tRNA-Gln [K14223]
BH714_02300: tRNA-Gln [K14223]
BH714_13210: tRNA-Glu [K14224]
BH714_14980: tRNA-Glu [K14224]
BH714_16330: tRNA-Glu [K14224]
BH714_10040: tRNA-Gly [K14225]
BH714_16175: tRNA-Gly [K14225]
BH714_16495: tRNA-Gly [K14225]
BH714_16500: tRNA-Gly [K14225]
BH714_16505: tRNA-Gly [K14225]
BH714_21340: tRNA-Gly [K14225]
BH714_23090: tRNA-His [K14226]
BH714_00010: tRNA-Ile [K14227]
BH714_14475: tRNA-Ile [K14227]
BH714_18890: tRNA-Ile [K14227]
BH714_22915: tRNA-Ile [K14227]
BH714_23335: tRNA-Ile [K14227]
BH714_02305: tRNA-Leu [K14228]
BH714_10030: tRNA-Leu [K14228]
BH714_17080: tRNA-Leu [K14228]
BH714_17780: tRNA-Leu [K14228]
BH714_17785: tRNA-Leu [K14228]
BH714_17790: tRNA-Leu [K14228]
BH714_19925: tRNA-Leu [K14228]
BH714_23095: tRNA-Leu [K14228]
BH714_02580: tRNA-Lys [K14229]
BH714_02590: tRNA-Lys [K14229]
BH714_02600: tRNA-Lys [K14229]
BH714_02605: tRNA-Lys [K14229]
BH714_12345: tRNA-Lys [K14229]
BH714_02290: tRNA-Met [K14230]
BH714_02310: tRNA-Met [K14230]
BH714_19935: tRNA-Met [K14230]
BH714_20505: tRNA-Met [K14230]
BH714_21690: tRNA-Met [K14230]
BH714_21695: tRNA-Met [K14230]
BH714_21700: tRNA-Met [K14230]
BH714_16345: tRNA-Phe [K14231]
BH714_20890: tRNA-Phe [K14231]
BH714_11560: tRNA-Pro [K14232]
BH714_16130: tRNA-Pro [K14232]
BH714_23100: tRNA-Pro [K14232]
BH714_03850: tRNA-Ser [K14233]
BH714_03855: tRNA-Ser [K14233]
BH714_04205: tRNA-Ser [K14233]
BH714_04230: tRNA-Ser [K14233]
BH714_22205: tRNA-Ser [K14233]
BH714_00405: tRNA-Thr [K14234]
BH714_16165: tRNA-Thr [K14234]
BH714_16180: tRNA-Thr [K14234]
BH714_19405: tRNA-Thr [K14234]
BH714_22940: tRNA-Trp [K14235]
BH714_08820: tRNA-Tyr [K14236]
BH714_08825: tRNA-Tyr [K14236]
BH714_16170: tRNA-Tyr [K14236]
BH714_02585: tRNA-Val [K14237]
BH714_05765: tRNA-Val [K14237]
BH714_05770: tRNA-Val [K14237]
BH714_12330: tRNA-Val [K14237]
BH714_12335: tRNA-Val [K14237]
BH714_12340: tRNA-Val [K14237]
BH714_15575: tRNA-Sec [K14238]

The pathway described above: Aminoacyl-tRNA biosynthesis - Enterobacter ludwigii EN-119
KEGG pathway elg00970
Class: Genetic Information Processing > Translation
